# Cardiolipin Biosynthesis CL(18:2(9Z,12Z)/16:1(9Z)/22:6(4Z,7Z,10Z,13Z,16Z,19Z)/18:2(9Z,12Z)) (SMP0071206, PW072222)

Organism: Mus musculus
Category: Metabolic
Propagated by homology from PW030187

## Summary
Cardiolipin (CL) is an important component of the inner mitochondrial membrane where it constitutes about 20% of the total lipid composition. It is essential for the optimal function of numerous enzymes that are involved in mitochondrial energy metabolism (Wikipedia). Cardiolipin biosynthesis occurs mainly in the mitochondria, but there also exists an alternative synthesis route for CDP-diacylglycerol that takes place in the endoplasmic reticulum. This second route may supplement this pathway. All membrane-localized enzymes are coloured dark green in the image. First, dihydroxyacetone phosphate (or glycerone phosphate) from glycolysis is used by the cytosolic enzyme glycerol-3-phosphate dehydrogenase [NAD(+)] to synthesize sn-glycerol 3-phosphate. Second, the mitochondrial outer membrane enzyme glycerol-3-phosphate acyltransferase esterifies an acyl-group to the sn-1 position of sn-glycerol 3-phosphate to form 1-acyl-sn-glycerol 3-phosphate (lysophosphatidic acid or LPA). Third, the enzyme 1-acyl-sn-glycerol-3-phosphate acyltransferase converts LPA into phosphatidic acid (PA or 1,2-diacyl-sn-glycerol 3-phosphate) by esterifying an acyl-group to the sn-2 position of the glycerol backbone. PA is then transferred to the inner mitochondrial membrane to continue cardiolipin synthesis. Fourth, magnesium-dependent phosphatidate cytidylyltransferase catalyzes the conversion of PA into CDP-diacylglycerol. Fifth, CDP-diacylglycerol--glycerol-3-phosphate 3-phosphatidyltransferase synthesizes phosphatidylglycerophosphate (PGP). Sixth, phosphatidylglycerophosphatase and protein-tyrosine phosphatase dephosphorylates PGP to form phosphatidylglycerol (PG). Last, cardiolipin synthase catalyzes the synthesis of cardiolipin by transferring a phosphatidyl group from a second CDP-diacylglycerol to PG. It requires a divalent metal cation cofactor.

## Proteins
Glycerol-3-phosphate acyltransferase 1, mitochondrial (Gpam, Q61586); Phosphatidylglycerophosphatase and protein-tyrosine phosphatase 1 (Ptpmt1, Q66GT5); CDP-diacylglycerol--glycerol-3-phosphate 3-phosphatidyltransferase, mitochondrial (Pgs1, Q8BHF7); Phosphatidate cytidylyltransferase 2 (Cds2, Q99L43); 1-acyl-sn-glycerol-3-phosphate acyltransferase epsilon (Agpat5, Q9D1E8); Cardiolipin synthase (CMP-forming) (Crls1, Q80ZM8); Glycerol-3-phosphate dehydrogenase [NAD(+)], cytoplasmic (Gpd1, P13707)

## Metabolites
CDP-DG(18:2(9Z,12Z)/16:1(9Z)); CDP-DG(22:6(4Z,7Z,10Z,13Z,16Z,19Z)/18:2(9Z,12Z)); CL(18:2(9Z,12Z)/16:1(9Z)/22:6(4Z,7Z,10Z,13Z,16Z,19Z)/18:2(9Z,12Z)); Coenzyme A; Cytidine monophosphate; Cytidine triphosphate; Dihydroxyacetone phosphate; Glycerol 3-phosphate; Hydrogen Ion; LPA(18:2(9Z,12Z)/0:0); Linoleoyl-CoA; NAD; NADH; PA(18:2(9Z,12Z)/16:1(9Z)); PG(18:2(9Z,12Z)/16:1(9Z)); PGP(18:2(9Z,12Z)/16:1(9Z)); Palmitoleyl-CoA; Phosphate; Pyrophosphate; Water

## Steps
1. NADH + Dihydroxyacetone phosphate + Hydrogen Ion => NAD + Glycerol 3-phosphate; enzyme: Glycerol-3-phosphate dehydrogenase [NAD(+)], cytoplasmic (Gpd1)
2. Linoleoyl-CoA + Glycerol 3-phosphate => Coenzyme A + LPA(18:2(9Z,12Z)/0:0); enzyme: Glycerol-3-phosphate acyltransferase 1, mitochondrial (Gpam)
3. LPA(18:2(9Z,12Z)/0:0) + Palmitoleyl-CoA => Coenzyme A + PA(18:2(9Z,12Z)/16:1(9Z)); enzyme: 1-acyl-sn-glycerol-3-phosphate acyltransferase epsilon (Agpat5)
4. Transport: PA(18:2(9Z,12Z)/16:1(9Z)) [Mitochondrial Outer Membrane] => PA(18:2(9Z,12Z)/16:1(9Z)) [Mitochondrial Inner Membrane]
5. Cytidine triphosphate + PA(18:2(9Z,12Z)/16:1(9Z)) => CDP-DG(18:2(9Z,12Z)/16:1(9Z)) + Pyrophosphate; enzyme: Phosphatidate cytidylyltransferase 2 (Cds2); EC 2.7.7.41
6. CDP-DG(18:2(9Z,12Z)/16:1(9Z)) + Glycerol 3-phosphate => Cytidine monophosphate + PGP(18:2(9Z,12Z)/16:1(9Z)); enzyme: CDP-diacylglycerol--glycerol-3-phosphate 3-phosphatidyltransferase, mitochondrial (Pgs1); EC 2.7.8.5
7. Water + PGP(18:2(9Z,12Z)/16:1(9Z)) => PG(18:2(9Z,12Z)/16:1(9Z)) + Phosphate; enzyme: Phosphatidylglycerophosphatase and protein-tyrosine phosphatase 1 (Ptpmt1)
8. PG(18:2(9Z,12Z)/16:1(9Z)) + CDP-DG(22:6(4Z,7Z,10Z,13Z,16Z,19Z)/18:2(9Z,12Z)) => Cytidine monophosphate + CL(18:2(9Z,12Z)/16:1(9Z)/22:6(4Z,7Z,10Z,13Z,16Z,19Z)/18:2(9Z,12Z)); enzyme: Cardiolipin synthase (CMP-forming) (Crls1)

## Linked pathways
Glycolysis via Dihydroxyacetone phosphate

## References
PMID 22409430